Organism: Homo sapiens

Pathways:
De Novo Triacylglycerol Biosynthesis TG(22:0/20:1(11Z)/18:2(9Z,12Z)) (SMP19730); De Novo Triacylglycerol Biosynthesis TG(22:0/20:1(11Z)/18:3(6Z,9Z,12Z)) (SMP19731); De Novo Triacylglycerol Biosynthesis TG(22:0/20:1(11Z)/18:3(9Z,12Z,15Z)) (SMP19736); De Novo Triacylglycerol Biosynthesis TG(22:0/20:1(11Z)/18:4(6Z,9Z,12Z,15Z)) (SMP19737); De Novo Triacylglycerol Biosynthesis TG(22:0/20:1(11Z)/20:1(11Z)) (SMP19726); De Novo Triacylglycerol Biosynthesis TG(22:0/20:1(11Z)/20:2(11Z,14Z)) (SMP36207); De Novo Triacylglycerol Biosynthesis TG(22:0/20:1(11Z)/20:3(5Z,8Z,11Z)) (SMP19727); De Novo Triacylglycerol Biosynthesis TG(22:0/20:1(11Z)/20:3(8Z,11Z,14Z)) (SMP36208); De Novo Triacylglycerol Biosynthesis TG(22:0/20:1(11Z)/20:4(5Z,8Z,11Z,14Z)) (SMP19732); De Novo Triacylglycerol Biosynthesis TG(22:0/20:1(11Z)/20:4(8Z,11Z,14Z,17Z)) (SMP19738); De Novo Triacylglycerol Biosynthesis TG(22:0/20:1(11Z)/20:5(5Z,8Z,11Z,14Z,17Z)) (SMP19739); De Novo Triacylglycerol Biosynthesis TG(22:0/20:1(11Z)/22:0) (SMP19720); De Novo Triacylglycerol Biosynthesis TG(22:0/20:1(11Z)/22:1(13Z)) (SMP19728); De Novo Triacylglycerol Biosynthesis TG(22:0/20:1(11Z)/22:2(13Z,16Z)) (SMP19733); De Novo Triacylglycerol Biosynthesis TG(22:0/20:1(11Z)/22:4(7Z,10Z,13Z,16Z)) (SMP19734); De Novo Triacylglycerol Biosynthesis TG(22:0/20:1(11Z)/22:5(4Z,7Z,10Z,13Z,16Z)) (SMP19735); De Novo Triacylglycerol Biosynthesis TG(22:0/20:1(11Z)/22:5(7Z,10Z,13Z,16Z,19Z)) (SMP19740); De Novo Triacylglycerol Biosynthesis TG(22:0/20:1(11Z)/22:6(4Z,7Z,10Z,13Z,16Z,19Z)) (SMP19741); De Novo Triacylglycerol Biosynthesis TG(22:0/20:1(11Z)/24:0) (SMP19721); De Novo Triacylglycerol Biosynthesis TG(22:0/20:1(11Z)/24:1(15Z)) (SMP19729); De Novo Triacylglycerol Biosynthesis TG(22:0/20:2(11Z,14Z)/14:1(9Z)) (SMP36209); De Novo Triacylglycerol Biosynthesis TG(22:0/20:2(11Z,14Z)/16:1(9Z)) (SMP36210); De Novo Triacylglycerol Biosynthesis TG(22:0/20:2(11Z,14Z)/18:1(11Z)) (SMP36211); De Novo Triacylglycerol Biosynthesis TG(22:0/20:2(11Z,14Z)/18:1(9Z)) (SMP36212); De Novo Triacylglycerol Biosynthesis TG(22:0/20:2(11Z,14Z)/18:2(9Z,12Z)) (SMP36213); De Novo Triacylglycerol Biosynthesis TG(22:0/20:2(11Z,14Z)/18:3(6Z,9Z,12Z)) (SMP36214); De Novo Triacylglycerol Biosynthesis TG(22:0/20:2(11Z,14Z)/18:3(9Z,12Z,15Z)) (SMP36215); De Novo Triacylglycerol Biosynthesis TG(22:0/20:2(11Z,14Z)/18:4(6Z,9Z,12Z,15Z)) (SMP36216); De Novo Triacylglycerol Biosynthesis TG(22:0/20:2(11Z,14Z)/20:1(11Z)) (SMP36217); De Novo Triacylglycerol Biosynthesis TG(22:0/20:2(11Z,14Z)/20:2(11Z,14Z)) (SMP36218); De Novo Triacylglycerol Biosynthesis TG(22:0/20:2(11Z,14Z)/20:3(5Z,8Z,11Z)) (SMP36219); De Novo Triacylglycerol Biosynthesis TG(22:0/20:2(11Z,14Z)/20:3(8Z,11Z,14Z)) (SMP36220); De Novo Triacylglycerol Biosynthesis TG(22:0/20:2(11Z,14Z)/20:4(5Z,8Z,11Z,14Z)) (SMP36221); De Novo Triacylglycerol Biosynthesis TG(22:0/20:2(11Z,14Z)/20:4(8Z,11Z,14Z,17Z)) (SMP36222); De Novo Triacylglycerol Biosynthesis TG(22:0/20:2(11Z,14Z)/20:5(5Z,8Z,11Z,14Z,17Z)) (SMP36223); De Novo Triacylglycerol Biosynthesis TG(22:0/20:2(11Z,14Z)/22:0) (SMP36224); De Novo Triacylglycerol Biosynthesis TG(22:0/20:2(11Z,14Z)/22:1(13Z)) (SMP36225); De Novo Triacylglycerol Biosynthesis TG(22:0/20:2(11Z,14Z)/22:2(13Z,16Z)) (SMP36226); De Novo Triacylglycerol Biosynthesis TG(22:0/20:2(11Z,14Z)/22:4(7Z,10Z,13Z,16Z)) (SMP36227); De Novo Triacylglycerol Biosynthesis TG(22:0/20:2(11Z,14Z)/22:5(4Z,7Z,10Z,13Z,16Z)) (SMP36228); De Novo Triacylglycerol Biosynthesis TG(22:0/20:2(11Z,14Z)/22:5(7Z,10Z,13Z,16Z,19Z)) (SMP36229); De Novo Triacylglycerol Biosynthesis TG(22:0/20:2(11Z,14Z)/22:6(4Z,7Z,10Z,13Z,16Z,19Z)) (SMP36230); De Novo Triacylglycerol Biosynthesis TG(22:0/20:2(11Z,14Z)/24:0) (SMP36231); De Novo Triacylglycerol Biosynthesis TG(22:0/20:2(11Z,14Z)/24:1(15Z)) (SMP36232); De Novo Triacylglycerol Biosynthesis TG(22:0/20:3(5Z,8Z,11Z)/14:1(9Z)) (SMP19744); De Novo Triacylglycerol Biosynthesis TG(22:0/20:3(5Z,8Z,11Z)/16:1(9Z)) (SMP19745); De Novo Triacylglycerol Biosynthesis TG(22:0/20:3(5Z,8Z,11Z)/18:1(11Z)) (SMP19746); De Novo Triacylglycerol Biosynthesis TG(22:0/20:3(5Z,8Z,11Z)/18:1(9Z)) (SMP19747); De Novo Triacylglycerol Biosynthesis TG(22:0/20:3(5Z,8Z,11Z)/18:2(9Z,12Z)) (SMP19752); De Novo Triacylglycerol Biosynthesis TG(22:0/20:3(5Z,8Z,11Z)/18:3(6Z,9Z,12Z)) (SMP19753); De Novo Triacylglycerol Biosynthesis TG(22:0/20:3(5Z,8Z,11Z)/18:3(9Z,12Z,15Z)) (SMP19758); De Novo Triacylglycerol Biosynthesis TG(22:0/20:3(5Z,8Z,11Z)/18:4(6Z,9Z,12Z,15Z)) (SMP19759); De Novo Triacylglycerol Biosynthesis TG(22:0/20:3(5Z,8Z,11Z)/20:1(11Z)) (SMP19748); De Novo Triacylglycerol Biosynthesis TG(22:0/20:3(5Z,8Z,11Z)/20:2(11Z,14Z)) (SMP36233); De Novo Triacylglycerol Biosynthesis TG(22:0/20:3(5Z,8Z,11Z)/20:3(5Z,8Z,11Z)) (SMP19749); De Novo Triacylglycerol Biosynthesis TG(22:0/20:3(5Z,8Z,11Z)/20:3(8Z,11Z,14Z)) (SMP36234); De Novo Triacylglycerol Biosynthesis TG(22:0/20:3(5Z,8Z,11Z)/20:4(5Z,8Z,11Z,14Z)) (SMP19754); De Novo Triacylglycerol Biosynthesis TG(22:0/20:3(5Z,8Z,11Z)/20:4(8Z,11Z,14Z,17Z)) (SMP19760); De Novo Triacylglycerol Biosynthesis TG(22:0/20:3(5Z,8Z,11Z)/20:5(5Z,8Z,11Z,14Z,17Z)) (SMP19761); De Novo Triacylglycerol Biosynthesis TG(22:0/20:3(5Z,8Z,11Z)/22:0) (SMP19742); De Novo Triacylglycerol Biosynthesis TG(22:0/20:3(5Z,8Z,11Z)/22:1(13Z)) (SMP19750); De Novo Triacylglycerol Biosynthesis TG(22:0/20:3(5Z,8Z,11Z)/22:2(13Z,16Z)) (SMP19755); De Novo Triacylglycerol Biosynthesis TG(22:0/20:3(5Z,8Z,11Z)/22:4(7Z,10Z,13Z,16Z)) (SMP19756); De Novo Triacylglycerol Biosynthesis TG(22:0/20:3(5Z,8Z,11Z)/22:5(4Z,7Z,10Z,13Z,16Z)) (SMP19757); De Novo Triacylglycerol Biosynthesis TG(22:0/20:3(5Z,8Z,11Z)/22:5(7Z,10Z,13Z,16Z,19Z)) (SMP19762); De Novo Triacylglycerol Biosynthesis TG(22:0/20:3(5Z,8Z,11Z)/22:6(4Z,7Z,10Z,13Z,16Z,19Z)) (SMP19763); De Novo Triacylglycerol Biosynthesis TG(22:0/20:3(5Z,8Z,11Z)/24:0) (SMP19743); De Novo Triacylglycerol Biosynthesis TG(22:0/20:3(5Z,8Z,11Z)/24:1(15Z)) (SMP19751); De Novo Triacylglycerol Biosynthesis TG(22:0/20:3(8Z,11Z,14Z)/14:1(9Z)) (SMP36235); De Novo Triacylglycerol Biosynthesis TG(22:0/20:3(8Z,11Z,14Z)/16:1(9Z)) (SMP36236); De Novo Triacylglycerol Biosynthesis TG(22:0/20:3(8Z,11Z,14Z)/18:1(11Z)) (SMP36237); De Novo Triacylglycerol Biosynthesis TG(22:0/20:3(8Z,11Z,14Z)/18:1(9Z)) (SMP36238); De Novo Triacylglycerol Biosynthesis TG(22:0/20:3(8Z,11Z,14Z)/18:2(9Z,12Z)) (SMP36239); De Novo Triacylglycerol Biosynthesis TG(22:0/20:3(8Z,11Z,14Z)/18:3(6Z,9Z,12Z)) (SMP36240); De Novo Triacylglycerol Biosynthesis TG(22:0/20:3(8Z,11Z,14Z)/18:3(9Z,12Z,15Z)) (SMP36241); De Novo Triacylglycerol Biosynthesis TG(22:0/20:3(8Z,11Z,14Z)/18:4(6Z,9Z,12Z,15Z)) (SMP36242); De Novo Triacylglycerol Biosynthesis TG(22:0/20:3(8Z,11Z,14Z)/20:1(11Z)) (SMP36243); De Novo Triacylglycerol Biosynthesis TG(22:0/20:3(8Z,11Z,14Z)/20:2(11Z,14Z)) (SMP36244); De Novo Triacylglycerol Biosynthesis TG(22:0/20:3(8Z,11Z,14Z)/20:3(5Z,8Z,11Z)) (SMP36245); De Novo Triacylglycerol Biosynthesis TG(22:0/20:3(8Z,11Z,14Z)/20:3(8Z,11Z,14Z)) (SMP36246); De Novo Triacylglycerol Biosynthesis TG(22:0/20:3(8Z,11Z,14Z)/20:4(5Z,8Z,11Z,14Z)) (SMP36247); De Novo Triacylglycerol Biosynthesis TG(22:0/20:3(8Z,11Z,14Z)/20:4(8Z,11Z,14Z,17Z)) (SMP36248); De Novo Triacylglycerol Biosynthesis TG(22:0/20:3(8Z,11Z,14Z)/20:5(5Z,8Z,11Z,14Z,17Z)) (SMP36249); De Novo Triacylglycerol Biosynthesis TG(22:0/20:3(8Z,11Z,14Z)/22:0) (SMP36250); De Novo Triacylglycerol Biosynthesis TG(22:0/20:3(8Z,11Z,14Z)/22:1(13Z)) (SMP36251); De Novo Triacylglycerol Biosynthesis TG(22:0/20:3(8Z,11Z,14Z)/22:2(13Z,16Z)) (SMP36252); De Novo Triacylglycerol Biosynthesis TG(22:0/20:3(8Z,11Z,14Z)/22:4(7Z,10Z,13Z,16Z)) (SMP36253); De Novo Triacylglycerol Biosynthesis TG(22:0/20:3(8Z,11Z,14Z)/22:5(4Z,7Z,10Z,13Z,16Z)) (SMP36254); De Novo Triacylglycerol Biosynthesis TG(22:0/20:3(8Z,11Z,14Z)/22:5(7Z,10Z,13Z,16Z,19Z)) (SMP36255); De Novo Triacylglycerol Biosynthesis TG(22:0/20:3(8Z,11Z,14Z)/22:6(4Z,7Z,10Z,13Z,16Z,19Z)) (SMP36256); De Novo Triacylglycerol Biosynthesis TG(22:0/20:3(8Z,11Z,14Z)/24:0) (SMP36257); De Novo Triacylglycerol Biosynthesis TG(22:0/20:3(8Z,11Z,14Z)/24:1(15Z)) (SMP36258); De Novo Triacylglycerol Biosynthesis TG(22:0/20:4(5Z,8Z,11Z,14Z)/14:1(9Z)) (SMP19854); De Novo Triacylglycerol Biosynthesis TG(22:0/20:4(5Z,8Z,11Z,14Z)/16:1(9Z)) (SMP19855); De Novo Triacylglycerol Biosynthesis TG(22:0/20:4(5Z,8Z,11Z,14Z)/18:1(11Z)) (SMP19856); De Novo Triacylglycerol Biosynthesis TG(22:0/20:4(5Z,8Z,11Z,14Z)/18:1(9Z)) (SMP19857); De Novo Triacylglycerol Biosynthesis TG(22:0/20:4(5Z,8Z,11Z,14Z)/18:2(9Z,12Z)) (SMP19862); De Novo Triacylglycerol Biosynthesis TG(22:0/20:4(5Z,8Z,11Z,14Z)/18:3(6Z,9Z,12Z)) (SMP19863); De Novo Triacylglycerol Biosynthesis TG(22:0/20:4(5Z,8Z,11Z,14Z)/18:3(9Z,12Z,15Z)) (SMP19868); De Novo Triacylglycerol Biosynthesis TG(22:0/20:4(5Z,8Z,11Z,14Z)/18:4(6Z,9Z,12Z,15Z)) (SMP19869); De Novo Triacylglycerol Biosynthesis TG(22:0/20:4(5Z,8Z,11Z,14Z)/20:1(11Z)) (SMP19858); De Novo Triacylglycerol Biosynthesis TG(22:0/20:4(5Z,8Z,11Z,14Z)/20:2(11Z,14Z)) (SMP36259); De Novo Triacylglycerol Biosynthesis TG(22:0/20:4(5Z,8Z,11Z,14Z)/20:3(5Z,8Z,11Z)) (SMP19859); De Novo Triacylglycerol Biosynthesis TG(22:0/20:4(5Z,8Z,11Z,14Z)/20:3(8Z,11Z,14Z)) (SMP36260); De Novo Triacylglycerol Biosynthesis TG(22:0/20:4(5Z,8Z,11Z,14Z)/20:4(5Z,8Z,11Z,14Z)) (SMP19864); De Novo Triacylglycerol Biosynthesis TG(22:0/20:4(5Z,8Z,11Z,14Z)/20:4(8Z,11Z,14Z,17Z)) (SMP19870); De Novo Triacylglycerol Biosynthesis TG(22:0/20:4(5Z,8Z,11Z,14Z)/20:5(5Z,8Z,11Z,14Z,17Z)) (SMP19871); De Novo Triacylglycerol Biosynthesis TG(22:0/20:4(5Z,8Z,11Z,14Z)/22:0) (SMP19852); De Novo Triacylglycerol Biosynthesis TG(22:0/20:4(5Z,8Z,11Z,14Z)/22:1(13Z)) (SMP19860); De Novo Triacylglycerol Biosynthesis TG(22:0/20:4(5Z,8Z,11Z,14Z)/22:2(13Z,16Z)) (SMP19865); De Novo Triacylglycerol Biosynthesis TG(22:0/20:4(5Z,8Z,11Z,14Z)/22:4(7Z,10Z,13Z,16Z)) (SMP19866); De Novo Triacylglycerol Biosynthesis TG(22:0/20:4(5Z,8Z,11Z,14Z)/22:5(4Z,7Z,10Z,13Z,16Z)) (SMP19867); De Novo Triacylglycerol Biosynthesis TG(22:0/20:4(5Z,8Z,11Z,14Z)/22:5(7Z,10Z,13Z,16Z,19Z)) (SMP19872); De Novo Triacylglycerol Biosynthesis TG(22:0/20:4(5Z,8Z,11Z,14Z)/22:6(4Z,7Z,10Z,13Z,16Z,19Z)) (SMP19873); De Novo Triacylglycerol Biosynthesis TG(22:0/20:4(5Z,8Z,11Z,14Z)/24:0) (SMP19853); De Novo Triacylglycerol Biosynthesis TG(22:0/20:4(5Z,8Z,11Z,14Z)/24:1(15Z)) (SMP19861); De Novo Triacylglycerol Biosynthesis TG(22:0/20:4(8Z,11Z,14Z,17Z)/14:1(9Z)) (SMP19986); De Novo Triacylglycerol Biosynthesis TG(22:0/20:4(8Z,11Z,14Z,17Z)/16:1(9Z)) (SMP19987); De Novo Triacylglycerol Biosynthesis TG(22:0/20:4(8Z,11Z,14Z,17Z)/18:1(11Z)) (SMP19988); De Novo Triacylglycerol Biosynthesis TG(22:0/20:4(8Z,11Z,14Z,17Z)/18:1(9Z)) (SMP19989); De Novo Triacylglycerol Biosynthesis TG(22:0/20:4(8Z,11Z,14Z,17Z)/18:2(9Z,12Z)) (SMP19994); De Novo Triacylglycerol Biosynthesis TG(22:0/20:4(8Z,11Z,14Z,17Z)/18:3(6Z,9Z,12Z)) (SMP19995); De Novo Triacylglycerol Biosynthesis TG(22:0/20:4(8Z,11Z,14Z,17Z)/18:3(9Z,12Z,15Z)) (SMP20000); De Novo Triacylglycerol Biosynthesis TG(22:0/20:4(8Z,11Z,14Z,17Z)/18:4(6Z,9Z,12Z,15Z)) (SMP20001); De Novo Triacylglycerol Biosynthesis TG(22:0/20:4(8Z,11Z,14Z,17Z)/20:1(11Z)) (SMP19990); De Novo Triacylglycerol Biosynthesis TG(22:0/20:4(8Z,11Z,14Z,17Z)/20:2(11Z,14Z)) (SMP36261); De Novo Triacylglycerol Biosynthesis TG(22:0/20:4(8Z,11Z,14Z,17Z)/20:3(5Z,8Z,11Z)) (SMP19991); De Novo Triacylglycerol Biosynthesis TG(22:0/20:4(8Z,11Z,14Z,17Z)/20:3(8Z,11Z,14Z)) (SMP36262); De Novo Triacylglycerol Biosynthesis TG(22:0/20:4(8Z,11Z,14Z,17Z)/20:4(5Z,8Z,11Z,14Z)) (SMP19996); De Novo Triacylglycerol Biosynthesis TG(22:0/20:4(8Z,11Z,14Z,17Z)/20:4(8Z,11Z,14Z,17Z)) (SMP20002); De Novo Triacylglycerol Biosynthesis TG(22:0/20:4(8Z,11Z,14Z,17Z)/20:5(5Z,8Z,11Z,14Z,17Z)) (SMP20003); De Novo Triacylglycerol Biosynthesis TG(22:0/20:4(8Z,11Z,14Z,17Z)/22:0) (SMP19984); De Novo Triacylglycerol Biosynthesis TG(22:0/20:4(8Z,11Z,14Z,17Z)/22:1(13Z)) (SMP19992); De Novo Triacylglycerol Biosynthesis TG(22:0/20:4(8Z,11Z,14Z,17Z)/22:2(13Z,16Z)) (SMP19997); De Novo Triacylglycerol Biosynthesis TG(22:0/20:4(8Z,11Z,14Z,17Z)/22:4(7Z,10Z,13Z,16Z)) (SMP19998); De Novo Triacylglycerol Biosynthesis TG(22:0/20:4(8Z,11Z,14Z,17Z)/22:5(4Z,7Z,10Z,13Z,16Z)) (SMP19999); De Novo Triacylglycerol Biosynthesis TG(22:0/20:4(8Z,11Z,14Z,17Z)/22:5(7Z,10Z,13Z,16Z,19Z)) (SMP20004); De Novo Triacylglycerol Biosynthesis TG(22:0/20:4(8Z,11Z,14Z,17Z)/22:6(4Z,7Z,10Z,13Z,16Z,19Z)) (SMP20005); De Novo Triacylglycerol Biosynthesis TG(22:0/20:4(8Z,11Z,14Z,17Z)/24:0) (SMP19985); De Novo Triacylglycerol Biosynthesis TG(22:0/20:4(8Z,11Z,14Z,17Z)/24:1(15Z)) (SMP19993); De Novo Triacylglycerol Biosynthesis TG(22:0/20:5(5Z,8Z,11Z,14Z,17Z)/14:1(9Z)) (SMP20008); De Novo Triacylglycerol Biosynthesis TG(22:0/20:5(5Z,8Z,11Z,14Z,17Z)/16:1(9Z)) (SMP20009); De Novo Triacylglycerol Biosynthesis TG(22:0/20:5(5Z,8Z,11Z,14Z,17Z)/18:1(11Z)) (SMP20010); De Novo Triacylglycerol Biosynthesis TG(22:0/20:5(5Z,8Z,11Z,14Z,17Z)/18:1(9Z)) (SMP20011); De Novo Triacylglycerol Biosynthesis TG(22:0/20:5(5Z,8Z,11Z,14Z,17Z)/18:2(9Z,12Z)) (SMP20016); De Novo Triacylglycerol Biosynthesis TG(22:0/20:5(5Z,8Z,11Z,14Z,17Z)/18:3(6Z,9Z,12Z)) (SMP20017); De Novo Triacylglycerol Biosynthesis TG(22:0/20:5(5Z,8Z,11Z,14Z,17Z)/18:3(9Z,12Z,15Z)) (SMP20022); De Novo Triacylglycerol Biosynthesis TG(22:0/20:5(5Z,8Z,11Z,14Z,17Z)/18:4(6Z,9Z,12Z,15Z)) (SMP20023); De Novo Triacylglycerol Biosynthesis TG(22:0/20:5(5Z,8Z,11Z,14Z,17Z)/20:1(11Z)) (SMP20012); De Novo Triacylglycerol Biosynthesis TG(22:0/20:5(5Z,8Z,11Z,14Z,17Z)/20:2(11Z,14Z)) (SMP36263); De Novo Triacylglycerol Biosynthesis TG(22:0/20:5(5Z,8Z,11Z,14Z,17Z)/20:3(5Z,8Z,11Z)) (SMP20013); De Novo Triacylglycerol Biosynthesis TG(22:0/20:5(5Z,8Z,11Z,14Z,17Z)/20:3(8Z,11Z,14Z)) (SMP36264); De Novo Triacylglycerol Biosynthesis TG(22:0/20:5(5Z,8Z,11Z,14Z,17Z)/20:4(5Z,8Z,11Z,14Z)) (SMP20018); De Novo Triacylglycerol Biosynthesis TG(22:0/20:5(5Z,8Z,11Z,14Z,17Z)/20:4(8Z,11Z,14Z,17Z)) (SMP20024); De Novo Triacylglycerol Biosynthesis TG(22:0/20:5(5Z,8Z,11Z,14Z,17Z)/20:5(5Z,8Z,11Z,14Z,17Z)) (SMP20025); De Novo Triacylglycerol Biosynthesis TG(22:0/20:5(5Z,8Z,11Z,14Z,17Z)/22:0) (SMP20006); De Novo Triacylglycerol Biosynthesis TG(22:0/20:5(5Z,8Z,11Z,14Z,17Z)/22:1(13Z)) (SMP20014); De Novo Triacylglycerol Biosynthesis TG(22:0/20:5(5Z,8Z,11Z,14Z,17Z)/22:2(13Z,16Z)) (SMP20019); De Novo Triacylglycerol Biosynthesis TG(22:0/20:5(5Z,8Z,11Z,14Z,17Z)/22:4(7Z,10Z,13Z,16Z)) (SMP20020); De Novo Triacylglycerol Biosynthesis TG(22:0/20:5(5Z,8Z,11Z,14Z,17Z)/22:5(4Z,7Z,10Z,13Z,16Z)) (SMP20021); De Novo Triacylglycerol Biosynthesis TG(22:0/20:5(5Z,8Z,11Z,14Z,17Z)/22:5(7Z,10Z,13Z,16Z,19Z)) (SMP20026); De Novo Triacylglycerol Biosynthesis TG(22:0/20:5(5Z,8Z,11Z,14Z,17Z)/22:6(4Z,7Z,10Z,13Z,16Z,19Z)) (SMP20027); De Novo Triacylglycerol Biosynthesis TG(22:0/20:5(5Z,8Z,11Z,14Z,17Z)/24:0) (SMP20007); De Novo Triacylglycerol Biosynthesis TG(22:0/20:5(5Z,8Z,11Z,14Z,17Z)/24:1(15Z)) (SMP20015); De Novo Triacylglycerol Biosynthesis TG(22:0/21:0/10:0) (SMP26492); De Novo Triacylglycerol Biosynthesis TG(22:0/21:0/12:0) (SMP26618); De Novo Triacylglycerol Biosynthesis TG(22:0/21:0/13:0) (SMP26558); De Novo Triacylglycerol Biosynthesis TG(22:0/21:0/14:0) (SMP26497); De Novo Triacylglycerol Biosynthesis TG(22:0/21:0/15:0) (SMP26625); De Novo Triacylglycerol Biosynthesis TG(22:0/21:0/16:0) (SMP26575); De Novo Triacylglycerol Biosynthesis TG(22:0/21:0/17:0) (SMP26567); De Novo Triacylglycerol Biosynthesis TG(22:0/21:0/18:0) (SMP26632); De Novo Triacylglycerol Biosynthesis TG(22:0/21:0/19:0) (SMP26633); De Novo Triacylglycerol Biosynthesis TG(22:0/21:0/20:0) (SMP26635); De Novo Triacylglycerol Biosynthesis TG(22:0/21:0/21:0) (SMP26634); De Novo Triacylglycerol Biosynthesis TG(22:0/21:0/8:0) (SMP26483); De Novo Triacylglycerol Biosynthesis TG(22:0/21:0/a-13:0) (SMP36265); De Novo Triacylglycerol Biosynthesis TG(22:0/21:0/a-15:0) (SMP36266); De Novo Triacylglycerol Biosynthesis TG(22:0/21:0/a-17:0) (SMP36267); De Novo Triacylglycerol Biosynthesis TG(22:0/21:0/a-21:0) (SMP36268); De Novo Triacylglycerol Biosynthesis TG(22:0/21:0/a-25:0) (SMP36269); De Novo Triacylglycerol Biosynthesis TG(22:0/21:0/i-12:0) (SMP36270); De Novo Triacylglycerol Biosynthesis TG(22:0/21:0/i-13:0) (SMP36271); De Novo Triacylglycerol Biosynthesis TG(22:0/21:0/i-14:0) (SMP36272); De Novo Triacylglycerol Biosynthesis TG(22:0/21:0/i-15:0) (SMP36273); De Novo Triacylglycerol Biosynthesis TG(22:0/21:0/i-16:0) (SMP36274); De Novo Triacylglycerol Biosynthesis TG(22:0/21:0/i-17:0) (SMP36275); De Novo Triacylglycerol Biosynthesis TG(22:0/21:0/i-18:0) (SMP36276); De Novo Triacylglycerol Biosynthesis TG(22:0/21:0/i-19:0) (SMP36277); De Novo Triacylglycerol Biosynthesis TG(22:0/21:0/i-20:0) (SMP36278); De Novo Triacylglycerol Biosynthesis TG(22:0/21:0/i-21:0) (SMP36279); De Novo Triacylglycerol Biosynthesis TG(22:0/21:0/i-22:0) (SMP36280); De Novo Triacylglycerol Biosynthesis TG(22:0/21:0/i-24:0) (SMP36281); De Novo Triacylglycerol Biosynthesis TG(22:0/22:0/10:0) (SMP26527); De Novo Triacylglycerol Biosynthesis TG(22:0/22:0/12:0) (SMP26572); De Novo Triacylglycerol Biosynthesis TG(22:0/22:0/13:0) (SMP26559); De Novo Triacylglycerol Biosynthesis TG(22:0/22:0/14:0) (SMP26528); De Novo Triacylglycerol Biosynthesis TG(22:0/22:0/14:1(9Z)) (SMP19590); De Novo Triacylglycerol Biosynthesis TG(22:0/22:0/15:0) (SMP26520); De Novo Triacylglycerol Biosynthesis TG(22:0/22:0/16:0) (SMP26502); De Novo Triacylglycerol Biosynthesis TG(22:0/22:0/16:1(9Z)) (SMP19591); De Novo Triacylglycerol Biosynthesis TG(22:0/22:0/17:0) (SMP26580); De Novo Triacylglycerol Biosynthesis TG(22:0/22:0/18:0) (SMP26535); De Novo Triacylglycerol Biosynthesis TG(22:0/22:0/18:1(11Z)) (SMP19592); De Novo Triacylglycerol Biosynthesis TG(22:0/22:0/18:1(9Z)) (SMP19593); De Novo Triacylglycerol Biosynthesis TG(22:0/22:0/18:2(9Z,12Z)) (SMP19598); De Novo Triacylglycerol Biosynthesis TG(22:0/22:0/18:3(6Z,9Z,12Z)) (SMP19599); De Novo Triacylglycerol Biosynthesis TG(22:0/22:0/18:3(9Z,12Z,15Z)) (SMP19604); De Novo Triacylglycerol Biosynthesis TG(22:0/22:0/18:4(6Z,9Z,12Z,15Z)) (SMP19605); De Novo Triacylglycerol Biosynthesis TG(22:0/22:0/19:0) (SMP26512); De Novo Triacylglycerol Biosynthesis TG(22:0/22:0/20:0) (SMP26611); De Novo Triacylglycerol Biosynthesis TG(22:0/22:0/20:1(11Z)) (SMP19594); De Novo Triacylglycerol Biosynthesis TG(22:0/22:0/20:2(11Z,14Z)) (SMP36282); De Novo Triacylglycerol Biosynthesis TG(22:0/22:0/20:3(5Z,8Z,11Z)) (SMP19595); De Novo Triacylglycerol Biosynthesis TG(22:0/22:0/20:3(8Z,11Z,14Z)) (SMP36283); De Novo Triacylglycerol Biosynthesis TG(22:0/22:0/20:4(5Z,8Z,11Z,14Z)) (SMP19600); De Novo Triacylglycerol Biosynthesis TG(22:0/22:0/20:4(8Z,11Z,14Z,17Z)) (SMP19606); De Novo Triacylglycerol Biosynthesis TG(22:0/22:0/20:5(5Z,8Z,11Z,14Z,17Z)) (SMP19607); De Novo Triacylglycerol Biosynthesis TG(22:0/22:0/21:0) (SMP26631); De Novo Triacylglycerol Biosynthesis TG(22:0/22:0/22:0) (SMP19588); De Novo Triacylglycerol Biosynthesis TG(22:0/22:0/22:1(13Z)) (SMP19596); De Novo Triacylglycerol Biosynthesis TG(22:0/22:0/22:2(13Z,16Z)) (SMP19601); De Novo Triacylglycerol Biosynthesis TG(22:0/22:0/22:4(7Z,10Z,13Z,16Z)) (SMP19602); De Novo Triacylglycerol Biosynthesis TG(22:0/22:0/22:5(4Z,7Z,10Z,13Z,16Z)) (SMP19603); De Novo Triacylglycerol Biosynthesis TG(22:0/22:0/22:5(7Z,10Z,13Z,16Z,19Z)) (SMP19608); De Novo Triacylglycerol Biosynthesis TG(22:0/22:0/22:6(4Z,7Z,10Z,13Z,16Z,19Z)) (SMP19609); De Novo Triacylglycerol Biosynthesis TG(22:0/22:0/24:0) (SMP19589); De Novo Triacylglycerol Biosynthesis TG(22:0/22:0/24:1(15Z)) (SMP19597); De Novo Triacylglycerol Biosynthesis TG(22:0/22:0/8:0) (SMP26613); De Novo Triacylglycerol Biosynthesis TG(22:0/22:0/a-13:0) (SMP36284); De Novo Triacylglycerol Biosynthesis TG(22:0/22:0/a-15:0) (SMP36285); De Novo Triacylglycerol Biosynthesis TG(22:0/22:0/a-17:0) (SMP36286); De Novo Triacylglycerol Biosynthesis TG(22:0/22:0/a-21:0) (SMP36287); De Novo Triacylglycerol Biosynthesis TG(22:0/22:0/a-25:0) (SMP36288); De Novo Triacylglycerol Biosynthesis TG(22:0/22:0/i-12:0) (SMP36289); De Novo Triacylglycerol Biosynthesis TG(22:0/22:0/i-13:0) (SMP36290); De Novo Triacylglycerol Biosynthesis TG(22:0/22:0/i-14:0) (SMP36291); De Novo Triacylglycerol Biosynthesis TG(22:0/22:0/i-15:0) (SMP36292); De Novo Triacylglycerol Biosynthesis TG(22:0/22:0/i-16:0) (SMP36293); De Novo Triacylglycerol Biosynthesis TG(22:0/22:0/i-17:0) (SMP36294); De Novo Triacylglycerol Biosynthesis TG(22:0/22:0/i-18:0) (SMP36295); De Novo Triacylglycerol Biosynthesis TG(22:0/22:0/i-19:0) (SMP36296); De Novo Triacylglycerol Biosynthesis TG(22:0/22:0/i-20:0) (SMP36297); De Novo Triacylglycerol Biosynthesis TG(22:0/22:0/i-21:0) (SMP36298); De Novo Triacylglycerol Biosynthesis TG(22:0/22:0/i-22:0) (SMP36299); De Novo Triacylglycerol Biosynthesis TG(22:0/22:0/i-24:0) (SMP36300); De Novo Triacylglycerol Biosynthesis TG(22:0/22:1(13Z)/14:1(9Z)) (SMP19766); De Novo Triacylglycerol Biosynthesis TG(22:0/22:1(13Z)/16:1(9Z)) (SMP19767); De Novo Triacylglycerol Biosynthesis TG(22:0/22:1(13Z)/18:1(11Z)) (SMP19768); De Novo Triacylglycerol Biosynthesis TG(22:0/22:1(13Z)/18:1(9Z)) (SMP19769); De Novo Triacylglycerol Biosynthesis TG(22:0/22:1(13Z)/18:2(9Z,12Z)) (SMP19774); De Novo Triacylglycerol Biosynthesis TG(22:0/22:1(13Z)/18:3(6Z,9Z,12Z)) (SMP19775); De Novo Triacylglycerol Biosynthesis TG(22:0/22:1(13Z)/18:3(9Z,12Z,15Z)) (SMP19780); De Novo Triacylglycerol Biosynthesis TG(22:0/22:1(13Z)/18:4(6Z,9Z,12Z,15Z)) (SMP19781); De Novo Triacylglycerol Biosynthesis TG(22:0/22:1(13Z)/20:1(11Z)) (SMP19770); De Novo Triacylglycerol Biosynthesis TG(22:0/22:1(13Z)/20:2(11Z,14Z)) (SMP36301); De Novo Triacylglycerol Biosynthesis TG(22:0/22:1(13Z)/20:3(5Z,8Z,11Z)) (SMP19771); De Novo Triacylglycerol Biosynthesis TG(22:0/22:1(13Z)/20:3(8Z,11Z,14Z)) (SMP36302); De Novo Triacylglycerol Biosynthesis TG(22:0/22:1(13Z)/20:4(5Z,8Z,11Z,14Z)) (SMP19776); De Novo Triacylglycerol Biosynthesis TG(22:0/22:1(13Z)/20:4(8Z,11Z,14Z,17Z)) (SMP19782); De Novo Triacylglycerol Biosynthesis TG(22:0/22:1(13Z)/20:5(5Z,8Z,11Z,14Z,17Z)) (SMP19783); De Novo Triacylglycerol Biosynthesis TG(22:0/22:1(13Z)/22:0) (SMP19764); De Novo Triacylglycerol Biosynthesis TG(22:0/22:1(13Z)/22:1(13Z)) (SMP19772); De Novo Triacylglycerol Biosynthesis TG(22:0/22:1(13Z)/22:2(13Z,16Z)) (SMP19777); De Novo Triacylglycerol Biosynthesis TG(22:0/22:1(13Z)/22:4(7Z,10Z,13Z,16Z)) (SMP19778); De Novo Triacylglycerol Biosynthesis TG(22:0/22:1(13Z)/22:5(4Z,7Z,10Z,13Z,16Z)) (SMP19779); De Novo Triacylglycerol Biosynthesis TG(22:0/22:1(13Z)/22:5(7Z,10Z,13Z,16Z,19Z)) (SMP19784); De Novo Triacylglycerol Biosynthesis TG(22:0/22:1(13Z)/22:6(4Z,7Z,10Z,13Z,16Z,19Z)) (SMP19785); De Novo Triacylglycerol Biosynthesis TG(22:0/22:1(13Z)/24:0) (SMP19765); De Novo Triacylglycerol Biosynthesis TG(22:0/22:1(13Z)/24:1(15Z)) (SMP19773); De Novo Triacylglycerol Biosynthesis TG(22:0/22:2(13Z,16Z)/14:1(9Z)) (SMP19876); De Novo Triacylglycerol Biosynthesis TG(22:0/22:2(13Z,16Z)/16:1(9Z)) (SMP19877); De Novo Triacylglycerol Biosynthesis TG(22:0/22:2(13Z,16Z)/18:1(11Z)) (SMP19878); De Novo Triacylglycerol Biosynthesis TG(22:0/22:2(13Z,16Z)/18:1(9Z)) (SMP19879); De Novo Triacylglycerol Biosynthesis TG(22:0/22:2(13Z,16Z)/18:2(9Z,12Z)) (SMP19884); De Novo Triacylglycerol Biosynthesis TG(22:0/22:2(13Z,16Z)/18:3(6Z,9Z,12Z)) (SMP19885); De Novo Triacylglycerol Biosynthesis TG(22:0/22:2(13Z,16Z)/18:3(9Z,12Z,15Z)) (SMP19890); De Novo Triacylglycerol Biosynthesis TG(22:0/22:2(13Z,16Z)/18:4(6Z,9Z,12Z,15Z)) (SMP19891); De Novo Triacylglycerol Biosynthesis TG(22:0/22:2(13Z,16Z)/20:1(11Z)) (SMP19880); De Novo Triacylglycerol Biosynthesis TG(22:0/22:2(13Z,16Z)/20:2(11Z,14Z)) (SMP36303)

Protein: Glycerol-3-phosphate acyltransferase 1, mitochondrial (gene GPAM, UniProt Q9HCL2, HMDBP00838, locus 10q25.2); also called GPAT-1 (part 130 of 163)